Probable phospholipid-transporting ATPase IK (gene ATP8B3, UniProt O60423, HMDBP01489, locus 19p13.3); also called ATPase class I type 8B member 3 (part 6 of 22)

Organism: Homo sapiens

Associated metabolites:
PC(20:0/PGE1); PC(20:0/PGE2); PC(20:0/PGF1alpha); PC(20:0/PGF2alpha); PC(20:0/PGJ2); PC(20:0/TXB2); PC(20:1(11Z)/18:1(12Z)-2OH(9,10)); PC(20:1(11Z)/18:1(12Z)-O(9S,10R)); PC(20:1(11Z)/18:1(9Z)-O(12,13)); PC(20:1(11Z)/18:2(10E,12Z)+=O(9)); PC(20:1(11Z)/18:2(9Z,11E)+=O(13)); PC(20:1(11Z)/18:3(10,12,15)-OH(9)); PC(20:1(11Z)/18:3(9,11,15)-OH(13)); PC(20:1(11Z)/20:3(5Z,11Z,14Z)-O(8,9)); PC(20:1(11Z)/20:3(5Z,8Z,11Z)-O(14R,15S)); PC(20:1(11Z)/20:3(5Z,8Z,14Z)-O(11S,12R)); PC(20:1(11Z)/20:3(6,8,11)-OH(5)); PC(20:1(11Z)/20:3(8Z,11Z,14Z)-2OH(5,6)); PC(20:1(11Z)/20:3(8Z,11Z,14Z)-O(5,6)); PC(20:1(11Z)/20:4(5E,8Z,12Z,14Z)-OH(11R)); PC(20:1(11Z)/20:4(5Z,7E,11Z,14Z)-OH(9)); PC(20:1(11Z)/20:4(5Z,8Z,10E,14Z)-OH(12S)); PC(20:1(11Z)/20:4(5Z,8Z,11Z,13E)+=O(15)); PC(20:1(11Z)/20:4(5Z,8Z,11Z,13E)-OH(15S)); PC(20:1(11Z)/20:4(5Z,8Z,11Z,14Z)-OH(16R)); PC(20:1(11Z)/20:4(5Z,8Z,11Z,14Z)-OH(17)); PC(20:1(11Z)/20:4(5Z,8Z,11Z,14Z)-OH(18R)); PC(20:1(11Z)/20:4(5Z,8Z,11Z,14Z)-OH(19S)); PC(20:1(11Z)/20:4(5Z,8Z,11Z,14Z)-OH(20)); PC(20:1(11Z)/20:4(6E,8Z,11Z,13E)-2OH(5S,15S)); PC(20:1(11Z)/20:4(6E,8Z,11Z,14Z)+=O(5)); PC(20:1(11Z)/20:4(6E,8Z,11Z,14Z)-OH(5S)); PC(20:1(11Z)/20:4(6Z,8E,10E,14Z)-2OH(5S,12R)); PC(20:1(11Z)/20:4(7E,9E,11Z,13E)-3OH(5S,6R,15S)); PC(20:1(11Z)/20:4(8Z,11Z,14Z,17Z)-2OH(5S,6R)); PC(20:1(11Z)/20:5(5Z,8Z,10E,14Z,17Z)-OH(12)); PC(20:1(11Z)/20:5(5Z,8Z,11Z,14Z,16E)-OH(18)); PC(20:1(11Z)/20:5(5Z,8Z,11Z,14Z,16E)-OH(18R)); PC(20:1(11Z)/20:5(6E,8Z,11Z,14Z,17Z)-OH(5)); PC(20:1(11Z)/20:5(7Z,9Z,11E,13E,17Z)-3OH(5,6,15)); PC(20:1(11Z)/22:5(4Z,7Z,10Z,13Z,19Z)-O(16,17)); PC(20:1(11Z)/22:6(4Z,7Z,10Z,12E,16Z,19Z)-OH(14)); PC(20:1(11Z)/22:6(4Z,7Z,10Z,13E,15E,19Z)-OH(17)); PC(20:1(11Z)/22:6(4Z,7Z,11E,13Z,15E,19Z)-2OH(10S,17)); PC(20:1(11Z)/22:6(4Z,8Z,10Z,13Z,16Z,19Z)-OH(7)); PC(20:1(11Z)/22:6(5Z,7Z,10Z,13Z,16Z,19Z)-OH(4)); PC(20:1(11Z)/22:6(5Z,8E,10Z,13Z,15E,19Z)-2OH(7S, 17S)); PC(20:1(11Z)/5-iso PGF2VI); PC(20:1(11Z)/6 keto-PGF1alpha); PC(20:1(11Z)/LTE4); PC(20:1(11Z)/PGD1); PC(20:1(11Z)/PGD2); PC(20:1(11Z)/PGE1); PC(20:1(11Z)/PGE2); PC(20:1(11Z)/PGF1alpha); PC(20:1(11Z)/PGF2alpha); PC(20:1(11Z)/PGJ2); PC(20:1(11Z)/TXB2); PC(20:2(11Z,14Z)/18:1(12Z)-2OH(9,10)); PC(20:2(11Z,14Z)/18:1(12Z)-O(9S,10R)); PC(20:2(11Z,14Z)/18:1(9Z)-O(12,13)); PC(20:2(11Z,14Z)/18:2(10E,12Z)+=O(9)); PC(20:2(11Z,14Z)/18:2(9Z,11E)+=O(13)); PC(20:2(11Z,14Z)/18:3(10,12,15)-OH(9)); PC(20:2(11Z,14Z)/18:3(9,11,15)-OH(13)); PC(20:2(11Z,14Z)/20:3(5Z,11Z,14Z)-O(8,9)); PC(20:2(11Z,14Z)/20:3(5Z,8Z,11Z)-O(14R,15S)); PC(20:2(11Z,14Z)/20:3(5Z,8Z,14Z)-O(11S,12R)); PC(20:2(11Z,14Z)/20:3(6,8,11)-OH(5)); PC(20:2(11Z,14Z)/20:3(8Z,11Z,14Z)-2OH(5,6)); PC(20:2(11Z,14Z)/20:3(8Z,11Z,14Z)-O(5,6)); PC(20:2(11Z,14Z)/20:4(5E,8Z,12Z,14Z)-OH(11R)); PC(20:2(11Z,14Z)/20:4(5Z,7E,11Z,14Z)-OH(9)); PC(20:2(11Z,14Z)/20:4(5Z,8Z,10E,14Z)-OH(12S)); PC(20:2(11Z,14Z)/20:4(5Z,8Z,11Z,13E)+=O(15)); PC(20:2(11Z,14Z)/20:4(5Z,8Z,11Z,13E)-OH(15S)); PC(20:2(11Z,14Z)/20:4(5Z,8Z,11Z,14Z)-OH(16R)); PC(20:2(11Z,14Z)/20:4(5Z,8Z,11Z,14Z)-OH(17)); PC(20:2(11Z,14Z)/20:4(5Z,8Z,11Z,14Z)-OH(18R)); PC(20:2(11Z,14Z)/20:4(5Z,8Z,11Z,14Z)-OH(19S)); PC(20:2(11Z,14Z)/20:4(5Z,8Z,11Z,14Z)-OH(20)); PC(20:2(11Z,14Z)/20:4(6E,8Z,11Z,13E)-2OH(5S,15S)); PC(20:2(11Z,14Z)/20:4(6E,8Z,11Z,14Z)+=O(5)); PC(20:2(11Z,14Z)/20:4(6E,8Z,11Z,14Z)-OH(5S)); PC(20:2(11Z,14Z)/20:4(6Z,8E,10E,14Z)-2OH(5S,12R)); PC(20:2(11Z,14Z)/20:4(7E,9E,11Z,13E)-3OH(5S,6R,15S)); PC(20:2(11Z,14Z)/20:4(8Z,11Z,14Z,17Z)-2OH(5S,6R)); PC(20:2(11Z,14Z)/20:5(5Z,8Z,10E,14Z,17Z)-OH(12)); PC(20:2(11Z,14Z)/20:5(5Z,8Z,11Z,14Z,16E)-OH(18)); PC(20:2(11Z,14Z)/20:5(5Z,8Z,11Z,14Z,16E)-OH(18R)); PC(20:2(11Z,14Z)/20:5(6E,8Z,11Z,14Z,17Z)-OH(5)); PC(20:2(11Z,14Z)/20:5(7Z,9Z,11E,13E,17Z)-3OH(5,6,15)); PC(20:2(11Z,14Z)/22:5(4Z,7Z,10Z,13Z,19Z)-O(16,17)); PC(20:2(11Z,14Z)/22:6(4Z,7Z,10Z,12E,16Z,19Z)-OH(14)); PC(20:2(11Z,14Z)/22:6(4Z,7Z,10Z,13E,15E,19Z)-OH(17)); PC(20:2(11Z,14Z)/22:6(4Z,7Z,11E,13Z,15E,19Z)-2OH(10S,17)); PC(20:2(11Z,14Z)/22:6(4Z,8Z,10Z,13Z,16Z,19Z)-OH(7)); PC(20:2(11Z,14Z)/22:6(5Z,7Z,10Z,13Z,16Z,19Z)-OH(4)); PC(20:2(11Z,14Z)/22:6(5Z,8E,10Z,13Z,15E,19Z)-2OH(7S, 17S)); PC(20:2(11Z,14Z)/5-iso PGF2VI); PC(20:2(11Z,14Z)/6 keto-PGF1alpha); PC(20:2(11Z,14Z)/LTE4); PC(20:2(11Z,14Z)/PGD1); PC(20:2(11Z,14Z)/PGD2); PC(20:2(11Z,14Z)/PGE1); PC(20:2(11Z,14Z)/PGE2); PC(20:2(11Z,14Z)/PGF1alpha); PC(20:2(11Z,14Z)/PGF2alpha); PC(20:2(11Z,14Z)/PGJ2); PC(20:2(11Z,14Z)/TXB2); PC(20:3(5Z,11Z,14Z)-O(8,9)/14:0); PC(20:3(5Z,11Z,14Z)-O(8,9)/14:1(9Z)); PC(20:3(5Z,11Z,14Z)-O(8,9)/15:0); PC(20:3(5Z,11Z,14Z)-O(8,9)/16:0); PC(20:3(5Z,11Z,14Z)-O(8,9)/16:1(9Z)); PC(20:3(5Z,11Z,14Z)-O(8,9)/17:0); PC(20:3(5Z,11Z,14Z)-O(8,9)/18:0); PC(20:3(5Z,11Z,14Z)-O(8,9)/18:1(11Z)); PC(20:3(5Z,11Z,14Z)-O(8,9)/18:1(9Z)); PC(20:3(5Z,11Z,14Z)-O(8,9)/18:2(9Z,12Z)); PC(20:3(5Z,11Z,14Z)-O(8,9)/18:3(6Z,9Z,12Z)); PC(20:3(5Z,11Z,14Z)-O(8,9)/18:3(9Z,12Z,15Z)); PC(20:3(5Z,11Z,14Z)-O(8,9)/18:4(6Z,9Z,12Z,15Z)); PC(20:3(5Z,11Z,14Z)-O(8,9)/20:0); PC(20:3(5Z,11Z,14Z)-O(8,9)/20:1(11Z)); PC(20:3(5Z,11Z,14Z)-O(8,9)/20:2(11Z,14Z)); PC(20:3(5Z,11Z,14Z)-O(8,9)/20:3(8Z,11Z,14Z)); PC(20:3(5Z,11Z,14Z)-O(8,9)/20:4(5Z,8Z,11Z,14Z)); PC(20:3(5Z,11Z,14Z)-O(8,9)/20:4(8Z,11Z,14Z,17Z)); PC(20:3(5Z,11Z,14Z)-O(8,9)/20:5(5Z,8Z,11Z,14Z,17Z)); PC(20:3(5Z,11Z,14Z)-O(8,9)/22:0); PC(20:3(5Z,11Z,14Z)-O(8,9)/22:1(13Z)); PC(20:3(5Z,11Z,14Z)-O(8,9)/22:2(13Z,16Z)); PC(20:3(5Z,11Z,14Z)-O(8,9)/22:3(10Z,13Z,16Z)); PC(20:3(5Z,11Z,14Z)-O(8,9)/22:4(7Z,10Z,13Z,16Z)); PC(20:3(5Z,11Z,14Z)-O(8,9)/22:5(4Z,7Z,10Z,13Z,16Z)); PC(20:3(5Z,11Z,14Z)-O(8,9)/22:5(7Z,10Z,13Z,16Z,19Z)); PC(20:3(5Z,11Z,14Z)-O(8,9)/22:6(4Z,7Z,10Z,13Z,16Z,19Z)); PC(20:3(5Z,11Z,14Z)-O(8,9)/24:0); PC(20:3(5Z,11Z,14Z)-O(8,9)/24:1(15Z)); PC(20:3(5Z,11Z,14Z)-O(8,9)/2:0); PC(20:3(5Z,11Z,14Z)-O(8,9)/DiMe(11,3)); PC(20:3(5Z,11Z,14Z)-O(8,9)/DiMe(11,5)); PC(20:3(5Z,11Z,14Z)-O(8,9)/DiMe(13,5)); PC(20:3(5Z,11Z,14Z)-O(8,9)/DiMe(9,3)); PC(20:3(5Z,11Z,14Z)-O(8,9)/DiMe(9,5)); PC(20:3(5Z,11Z,14Z)-O(8,9)/P-16:0); PC(20:3(5Z,11Z,14Z)-O(8,9)/P-18:0); PC(20:3(5Z,11Z,14Z)-O(8,9)/P-18:1(11Z)); PC(20:3(5Z,11Z,14Z)-O(8,9)/P-18:1(9Z)); PC(20:3(5Z,8Z,11Z)-O(14R,15S)/14:0); PC(20:3(5Z,8Z,11Z)-O(14R,15S)/14:1(9Z)); PC(20:3(5Z,8Z,11Z)-O(14R,15S)/15:0); PC(20:3(5Z,8Z,11Z)-O(14R,15S)/16:0); PC(20:3(5Z,8Z,11Z)-O(14R,15S)/16:1(9Z)); PC(20:3(5Z,8Z,11Z)-O(14R,15S)/17:0); PC(20:3(5Z,8Z,11Z)-O(14R,15S)/18:0); PC(20:3(5Z,8Z,11Z)-O(14R,15S)/18:1(11Z)); PC(20:3(5Z,8Z,11Z)-O(14R,15S)/18:1(9Z)); PC(20:3(5Z,8Z,11Z)-O(14R,15S)/18:2(9Z,12Z)); PC(20:3(5Z,8Z,11Z)-O(14R,15S)/18:3(6Z,9Z,12Z)); PC(20:3(5Z,8Z,11Z)-O(14R,15S)/18:3(9Z,12Z,15Z)); PC(20:3(5Z,8Z,11Z)-O(14R,15S)/18:4(6Z,9Z,12Z,15Z)); PC(20:3(5Z,8Z,11Z)-O(14R,15S)/20:0); PC(20:3(5Z,8Z,11Z)-O(14R,15S)/20:1(11Z)); PC(20:3(5Z,8Z,11Z)-O(14R,15S)/20:2(11Z,14Z)); PC(20:3(5Z,8Z,11Z)-O(14R,15S)/20:3(5Z,8Z,11Z)); PC(20:3(5Z,8Z,11Z)-O(14R,15S)/20:3(8Z,11Z,14Z)); PC(20:3(5Z,8Z,11Z)-O(14R,15S)/20:4(5Z,8Z,11Z,14Z)); PC(20:3(5Z,8Z,11Z)-O(14R,15S)/20:4(8Z,11Z,14Z,17Z)); PC(20:3(5Z,8Z,11Z)-O(14R,15S)/20:5(5Z,8Z,11Z,14Z,17Z)); PC(20:3(5Z,8Z,11Z)-O(14R,15S)/22:0); PC(20:3(5Z,8Z,11Z)-O(14R,15S)/22:1(13Z)); PC(20:3(5Z,8Z,11Z)-O(14R,15S)/22:2(13Z,16Z)); PC(20:3(5Z,8Z,11Z)-O(14R,15S)/22:3(10Z,13Z,16Z)); PC(20:3(5Z,8Z,11Z)-O(14R,15S)/22:4(7Z,10Z,13Z,16Z)); PC(20:3(5Z,8Z,11Z)-O(14R,15S)/22:5(4Z,7Z,10Z,13Z,16Z)); PC(20:3(5Z,8Z,11Z)-O(14R,15S)/22:5(7Z,10Z,13Z,16Z,19Z)); PC(20:3(5Z,8Z,11Z)-O(14R,15S)/22:6(4Z,7Z,10Z,13Z,16Z,19Z)); PC(20:3(5Z,8Z,11Z)-O(14R,15S)/24:0); PC(20:3(5Z,8Z,11Z)-O(14R,15S)/24:1(15Z)); PC(20:3(5Z,8Z,11Z)-O(14R,15S)/2:0); PC(20:3(5Z,8Z,11Z)-O(14R,15S)/DiMe(11,3)); PC(20:3(5Z,8Z,11Z)-O(14R,15S)/DiMe(11,5)); PC(20:3(5Z,8Z,11Z)-O(14R,15S)/DiMe(13,5)); PC(20:3(5Z,8Z,11Z)-O(14R,15S)/DiMe(9,3)); PC(20:3(5Z,8Z,11Z)-O(14R,15S)/DiMe(9,5)); PC(20:3(5Z,8Z,11Z)-O(14R,15S)/P-16:0); PC(20:3(5Z,8Z,11Z)-O(14R,15S)/P-18:0); PC(20:3(5Z,8Z,11Z)-O(14R,15S)/P-18:1(11Z)); PC(20:3(5Z,8Z,11Z)-O(14R,15S)/P-18:1(9Z)); PC(20:3(5Z,8Z,11Z)/18:1(12Z)-2OH(9,10)); PC(20:3(5Z,8Z,11Z)/18:1(12Z)-O(9S,10R)); PC(20:3(5Z,8Z,11Z)/18:1(9Z)-O(12,13)); PC(20:3(5Z,8Z,11Z)/18:2(10E,12Z)+=O(9)); PC(20:3(5Z,8Z,11Z)/18:2(9Z,11E)+=O(13)); PC(20:3(5Z,8Z,11Z)/18:3(10,12,15)-OH(9)); PC(20:3(5Z,8Z,11Z)/18:3(9,11,15)-OH(13)); PC(20:3(5Z,8Z,11Z)/20:3(5Z,11Z,14Z)-O(8,9)); PC(20:3(5Z,8Z,11Z)/20:3(5Z,8Z,11Z)-O(14R,15S)); PC(20:3(5Z,8Z,11Z)/20:3(5Z,8Z,14Z)-O(11S,12R)); PC(20:3(5Z,8Z,11Z)/20:3(6,8,11)-OH(5)); PC(20:3(5Z,8Z,11Z)/20:3(8Z,11Z,14Z)-2OH(5,6)); PC(20:3(5Z,8Z,11Z)/20:3(8Z,11Z,14Z)-O(5,6)); PC(20:3(5Z,8Z,11Z)/20:4(5E,8Z,12Z,14Z)-OH(11R)); PC(20:3(5Z,8Z,11Z)/20:4(5Z,7E,11Z,14Z)-OH(9)); PC(20:3(5Z,8Z,11Z)/20:4(5Z,8Z,10E,14Z)-OH(12S)); PC(20:3(5Z,8Z,11Z)/20:4(5Z,8Z,11Z,13E)+=O(15)); PC(20:3(5Z,8Z,11Z)/20:4(5Z,8Z,11Z,13E)-OH(15S)); PC(20:3(5Z,8Z,11Z)/20:4(5Z,8Z,11Z,14Z)-OH(16R)); PC(20:3(5Z,8Z,11Z)/20:4(5Z,8Z,11Z,14Z)-OH(17)); PC(20:3(5Z,8Z,11Z)/20:4(5Z,8Z,11Z,14Z)-OH(18R)); PC(20:3(5Z,8Z,11Z)/20:4(5Z,8Z,11Z,14Z)-OH(19S)); PC(20:3(5Z,8Z,11Z)/20:4(5Z,8Z,11Z,14Z)-OH(20)); PC(20:3(5Z,8Z,11Z)/20:4(6E,8Z,11Z,13E)-2OH(5S,15S)); PC(20:3(5Z,8Z,11Z)/20:4(6E,8Z,11Z,14Z)+=O(5)); PC(20:3(5Z,8Z,11Z)/20:4(6E,8Z,11Z,14Z)-OH(5S)); PC(20:3(5Z,8Z,11Z)/20:4(6Z,8E,10E,14Z)-2OH(5S,12R)); PC(20:3(5Z,8Z,11Z)/20:4(7E,9E,11Z,13E)-3OH(5S,6R,15S)); PC(20:3(5Z,8Z,11Z)/20:4(8Z,11Z,14Z,17Z)-2OH(5S,6R)); PC(20:3(5Z,8Z,11Z)/20:5(5Z,8Z,10E,14Z,17Z)-OH(12)); PC(20:3(5Z,8Z,11Z)/20:5(5Z,8Z,11Z,14Z,16E)-OH(18)); PC(20:3(5Z,8Z,11Z)/20:5(5Z,8Z,11Z,14Z,16E)-OH(18R)); PC(20:3(5Z,8Z,11Z)/20:5(6E,8Z,11Z,14Z,17Z)-OH(5)); PC(20:3(5Z,8Z,11Z)/20:5(7Z,9Z,11E,13E,17Z)-3OH(5,6,15)); PC(20:3(5Z,8Z,11Z)/22:5(4Z,7Z,10Z,13Z,19Z)-O(16,17)); PC(20:3(5Z,8Z,11Z)/22:6(4Z,7Z,10Z,12E,16Z,19Z)-OH(14)); PC(20:3(5Z,8Z,11Z)/22:6(4Z,7Z,10Z,13E,15E,19Z)-OH(17)); PC(20:3(5Z,8Z,11Z)/22:6(4Z,7Z,11E,13Z,15E,19Z)-2OH(10S,17)); PC(20:3(5Z,8Z,11Z)/22:6(4Z,8Z,10Z,13Z,16Z,19Z)-OH(7)); PC(20:3(5Z,8Z,11Z)/22:6(5Z,7Z,10Z,13Z,16Z,19Z)-OH(4)); PC(20:3(5Z,8Z,11Z)/22:6(5Z,8E,10Z,13Z,15E,19Z)-2OH(7S, 17S)); PC(20:3(5Z,8Z,11Z)/5-iso PGF2VI); PC(20:3(5Z,8Z,11Z)/6 keto-PGF1alpha); PC(20:3(5Z,8Z,11Z)/LTE4); PC(20:3(5Z,8Z,11Z)/PGD1); PC(20:3(5Z,8Z,11Z)/PGD2); PC(20:3(5Z,8Z,11Z)/PGE1); PC(20:3(5Z,8Z,11Z)/PGE2); PC(20:3(5Z,8Z,11Z)/PGF1alpha); PC(20:3(5Z,8Z,11Z)/PGF2alpha); PC(20:3(5Z,8Z,11Z)/PGJ2); PC(20:3(5Z,8Z,11Z)/TXB2); PC(20:3(5Z,8Z,14Z)-O(11S,12R)/14:0); PC(20:3(5Z,8Z,14Z)-O(11S,12R)/14:1(9Z)); PC(20:3(5Z,8Z,14Z)-O(11S,12R)/15:0); PC(20:3(5Z,8Z,14Z)-O(11S,12R)/16:0); PC(20:3(5Z,8Z,14Z)-O(11S,12R)/16:1(9Z)); PC(20:3(5Z,8Z,14Z)-O(11S,12R)/17:0); PC(20:3(5Z,8Z,14Z)-O(11S,12R)/18:0); PC(20:3(5Z,8Z,14Z)-O(11S,12R)/18:1(11Z)); PC(20:3(5Z,8Z,14Z)-O(11S,12R)/18:1(9Z)); PC(20:3(5Z,8Z,14Z)-O(11S,12R)/18:2(9Z,12Z)); PC(20:3(5Z,8Z,14Z)-O(11S,12R)/18:3(6Z,9Z,12Z)); PC(20:3(5Z,8Z,14Z)-O(11S,12R)/18:3(9Z,12Z,15Z)); PC(20:3(5Z,8Z,14Z)-O(11S,12R)/18:4(6Z,9Z,12Z,15Z)); PC(20:3(5Z,8Z,14Z)-O(11S,12R)/20:0); PC(20:3(5Z,8Z,14Z)-O(11S,12R)/20:1(11Z)); PC(20:3(5Z,8Z,14Z)-O(11S,12R)/20:2(11Z,14Z)); PC(20:3(5Z,8Z,14Z)-O(11S,12R)/20:3(5Z,8Z,11Z)); PC(20:3(5Z,8Z,14Z)-O(11S,12R)/20:3(8Z,11Z,14Z)); PC(20:3(5Z,8Z,14Z)-O(11S,12R)/20:4(5Z,8Z,11Z,14Z)); PC(20:3(5Z,8Z,14Z)-O(11S,12R)/20:4(8Z,11Z,14Z,17Z)); PC(20:3(5Z,8Z,14Z)-O(11S,12R)/20:5(5Z,8Z,11Z,14Z,17Z)); PC(20:3(5Z,8Z,14Z)-O(11S,12R)/22:0); PC(20:3(5Z,8Z,14Z)-O(11S,12R)/22:1(13Z)); PC(20:3(5Z,8Z,14Z)-O(11S,12R)/22:2(13Z,16Z)); PC(20:3(5Z,8Z,14Z)-O(11S,12R)/22:3(10Z,13Z,16Z)); PC(20:3(5Z,8Z,14Z)-O(11S,12R)/22:4(7Z,10Z,13Z,16Z)); PC(20:3(5Z,8Z,14Z)-O(11S,12R)/22:5(4Z,7Z,10Z,13Z,16Z)); PC(20:3(5Z,8Z,14Z)-O(11S,12R)/22:5(7Z,10Z,13Z,16Z,19Z)); PC(20:3(5Z,8Z,14Z)-O(11S,12R)/22:6(4Z,7Z,10Z,13Z,16Z,19Z)); PC(20:3(5Z,8Z,14Z)-O(11S,12R)/24:0); PC(20:3(5Z,8Z,14Z)-O(11S,12R)/24:1(15Z)); PC(20:3(5Z,8Z,14Z)-O(11S,12R)/2:0); PC(20:3(5Z,8Z,14Z)-O(11S,12R)/DiMe(11,3)); PC(20:3(5Z,8Z,14Z)-O(11S,12R)/DiMe(11,5)); PC(20:3(5Z,8Z,14Z)-O(11S,12R)/DiMe(13,5)); PC(20:3(5Z,8Z,14Z)-O(11S,12R)/DiMe(9,3)); PC(20:3(5Z,8Z,14Z)-O(11S,12R)/DiMe(9,5)); PC(20:3(5Z,8Z,14Z)-O(11S,12R)/P-16:0); PC(20:3(5Z,8Z,14Z)-O(11S,12R)/P-18:0); PC(20:3(5Z,8Z,14Z)-O(11S,12R)/P-18:1(11Z)); PC(20:3(5Z,8Z,14Z)-O(11S,12R)/P-18:1(9Z)); PC(20:3(6,8,11)-OH(5)/14:0); PC(20:3(6,8,11)-OH(5)/14:1(9Z)); PC(20:3(6,8,11)-OH(5)/15:0); PC(20:3(6,8,11)-OH(5)/16:0); PC(20:3(6,8,11)-OH(5)/16:1(9Z)); PC(20:3(6,8,11)-OH(5)/17:0); PC(20:3(6,8,11)-OH(5)/18:0); PC(20:3(6,8,11)-OH(5)/18:1(11Z)); PC(20:3(6,8,11)-OH(5)/18:1(9Z)); PC(20:3(6,8,11)-OH(5)/18:2(9Z,12Z)); PC(20:3(6,8,11)-OH(5)/18:3(6Z,9Z,12Z)); PC(20:3(6,8,11)-OH(5)/18:3(9Z,12Z,15Z)); PC(20:3(6,8,11)-OH(5)/18:4(6Z,9Z,12Z,15Z)); PC(20:3(6,8,11)-OH(5)/20:0); PC(20:3(6,8,11)-OH(5)/20:1(11Z)); PC(20:3(6,8,11)-OH(5)/20:2(11Z,14Z)); PC(20:3(6,8,11)-OH(5)/20:3(5Z,8Z,11Z)); PC(20:3(6,8,11)-OH(5)/20:3(8Z,11Z,14Z)); PC(20:3(6,8,11)-OH(5)/20:4(5Z,8Z,11Z,14Z)); PC(20:3(6,8,11)-OH(5)/20:4(8Z,11Z,14Z,17Z)); PC(20:3(6,8,11)-OH(5)/20:5(5Z,8Z,11Z,14Z,17Z)); PC(20:3(6,8,11)-OH(5)/22:0); PC(20:3(6,8,11)-OH(5)/22:1(13Z)); PC(20:3(6,8,11)-OH(5)/22:2(13Z,16Z)); PC(20:3(6,8,11)-OH(5)/22:3(10Z,13Z,16Z)); PC(20:3(6,8,11)-OH(5)/22:4(7Z,10Z,13Z,16Z)); PC(20:3(6,8,11)-OH(5)/22:5(4Z,7Z,10Z,13Z,16Z)); PC(20:3(6,8,11)-OH(5)/22:5(7Z,10Z,13Z,16Z,19Z)); PC(20:3(6,8,11)-OH(5)/22:6(4Z,7Z,10Z,13Z,16Z,19Z)); PC(20:3(6,8,11)-OH(5)/24:0); PC(20:3(6,8,11)-OH(5)/24:1(15Z)); PC(20:3(6,8,11)-OH(5)/2:0); PC(20:3(6,8,11)-OH(5)/DiMe(11,3)); PC(20:3(6,8,11)-OH(5)/DiMe(11,5)); PC(20:3(6,8,11)-OH(5)/DiMe(13,5)); PC(20:3(6,8,11)-OH(5)/DiMe(9,3)); PC(20:3(6,8,11)-OH(5)/DiMe(9,5)); PC(20:3(6,8,11)-OH(5)/P-16:0); PC(20:3(6,8,11)-OH(5)/P-18:0); PC(20:3(6,8,11)-OH(5)/P-18:1(11Z)); PC(20:3(6,8,11)-OH(5)/P-18:1(9Z)); PC(20:3(8Z,11Z,14Z)-2OH(5,6)/14:0); PC(20:3(8Z,11Z,14Z)-2OH(5,6)/14:1(9Z)); PC(20:3(8Z,11Z,14Z)-2OH(5,6)/15:0); PC(20:3(8Z,11Z,14Z)-2OH(5,6)/16:0); PC(20:3(8Z,11Z,14Z)-2OH(5,6)/16:1(9Z)); PC(20:3(8Z,11Z,14Z)-2OH(5,6)/17:0); PC(20:3(8Z,11Z,14Z)-2OH(5,6)/18:0); PC(20:3(8Z,11Z,14Z)-2OH(5,6)/18:1(11Z)); PC(20:3(8Z,11Z,14Z)-2OH(5,6)/18:1(9Z)); PC(20:3(8Z,11Z,14Z)-2OH(5,6)/18:2(9Z,12Z)); PC(20:3(8Z,11Z,14Z)-2OH(5,6)/18:3(6Z,9Z,12Z)); PC(20:3(8Z,11Z,14Z)-2OH(5,6)/18:3(9Z,12Z,15Z)); PC(20:3(8Z,11Z,14Z)-2OH(5,6)/18:4(6Z,9Z,12Z,15Z)); PC(20:3(8Z,11Z,14Z)-2OH(5,6)/20:0); PC(20:3(8Z,11Z,14Z)-2OH(5,6)/20:1(11Z)); PC(20:3(8Z,11Z,14Z)-2OH(5,6)/20:2(11Z,14Z)); PC(20:3(8Z,11Z,14Z)-2OH(5,6)/20:3(5Z,8Z,11Z)); PC(20:3(8Z,11Z,14Z)-2OH(5,6)/20:3(8Z,11Z,14Z)); PC(20:3(8Z,11Z,14Z)-2OH(5,6)/20:4(5Z,8Z,11Z,14Z)); PC(20:3(8Z,11Z,14Z)-2OH(5,6)/20:4(8Z,11Z,14Z,17Z)); PC(20:3(8Z,11Z,14Z)-2OH(5,6)/20:5(5Z,8Z,11Z,14Z,17Z)); PC(20:3(8Z,11Z,14Z)-2OH(5,6)/22:0); PC(20:3(8Z,11Z,14Z)-2OH(5,6)/22:1(13Z)); PC(20:3(8Z,11Z,14Z)-2OH(5,6)/22:2(13Z,16Z)); PC(20:3(8Z,11Z,14Z)-2OH(5,6)/22:3(10Z,13Z,16Z)); PC(20:3(8Z,11Z,14Z)-2OH(5,6)/22:4(7Z,10Z,13Z,16Z)); PC(20:3(8Z,11Z,14Z)-2OH(5,6)/22:5(4Z,7Z,10Z,13Z,16Z)); PC(20:3(8Z,11Z,14Z)-2OH(5,6)/22:5(7Z,10Z,13Z,16Z,19Z)); PC(20:3(8Z,11Z,14Z)-2OH(5,6)/22:6(4Z,7Z,10Z,13Z,16Z,19Z)); PC(20:3(8Z,11Z,14Z)-2OH(5,6)/24:0); PC(20:3(8Z,11Z,14Z)-2OH(5,6)/24:1(15Z)); PC(20:3(8Z,11Z,14Z)-2OH(5,6)/2:0); PC(20:3(8Z,11Z,14Z)-2OH(5,6)/DiMe(11,3)); PC(20:3(8Z,11Z,14Z)-2OH(5,6)/DiMe(11,5)); PC(20:3(8Z,11Z,14Z)-2OH(5,6)/DiMe(13,5)); PC(20:3(8Z,11Z,14Z)-2OH(5,6)/DiMe(9,3)); PC(20:3(8Z,11Z,14Z)-2OH(5,6)/DiMe(9,5)); PC(20:3(8Z,11Z,14Z)-2OH(5,6)/P-16:0); PC(20:3(8Z,11Z,14Z)-2OH(5,6)/P-18:0); PC(20:3(8Z,11Z,14Z)-2OH(5,6)/P-18:1(11Z)); PC(20:3(8Z,11Z,14Z)-2OH(5,6)/P-18:1(9Z)); PC(20:3(8Z,11Z,14Z)-O(5,6)/14:0); PC(20:3(8Z,11Z,14Z)-O(5,6)/14:1(9Z)); PC(20:3(8Z,11Z,14Z)-O(5,6)/15:0); PC(20:3(8Z,11Z,14Z)-O(5,6)/16:0); PC(20:3(8Z,11Z,14Z)-O(5,6)/16:1(9Z)); PC(20:3(8Z,11Z,14Z)-O(5,6)/17:0); PC(20:3(8Z,11Z,14Z)-O(5,6)/18:0); PC(20:3(8Z,11Z,14Z)-O(5,6)/18:1(11Z)); PC(20:3(8Z,11Z,14Z)-O(5,6)/18:1(9Z)); PC(20:3(8Z,11Z,14Z)-O(5,6)/18:2(9Z,12Z)); PC(20:3(8Z,11Z,14Z)-O(5,6)/18:3(6Z,9Z,12Z)); PC(20:3(8Z,11Z,14Z)-O(5,6)/18:3(9Z,12Z,15Z)); PC(20:3(8Z,11Z,14Z)-O(5,6)/18:4(6Z,9Z,12Z,15Z)); PC(20:3(8Z,11Z,14Z)-O(5,6)/20:0); PC(20:3(8Z,11Z,14Z)-O(5,6)/20:1(11Z)); PC(20:3(8Z,11Z,14Z)-O(5,6)/20:2(11Z,14Z)); PC(20:3(8Z,11Z,14Z)-O(5,6)/20:3(5Z,8Z,11Z)); PC(20:3(8Z,11Z,14Z)-O(5,6)/20:3(8Z,11Z,14Z)); PC(20:3(8Z,11Z,14Z)-O(5,6)/20:4(5Z,8Z,11Z,14Z)); PC(20:3(8Z,11Z,14Z)-O(5,6)/20:4(8Z,11Z,14Z,17Z)); PC(20:3(8Z,11Z,14Z)-O(5,6)/20:5(5Z,8Z,11Z,14Z,17Z)); PC(20:3(8Z,11Z,14Z)-O(5,6)/22:0); PC(20:3(8Z,11Z,14Z)-O(5,6)/22:1(13Z)); PC(20:3(8Z,11Z,14Z)-O(5,6)/22:2(13Z,16Z)); PC(20:3(8Z,11Z,14Z)-O(5,6)/22:3(10Z,13Z,16Z)); PC(20:3(8Z,11Z,14Z)-O(5,6)/22:4(7Z,10Z,13Z,16Z)); PC(20:3(8Z,11Z,14Z)-O(5,6)/22:5(4Z,7Z,10Z,13Z,16Z)); PC(20:3(8Z,11Z,14Z)-O(5,6)/22:5(7Z,10Z,13Z,16Z,19Z)); PC(20:3(8Z,11Z,14Z)-O(5,6)/22:6(4Z,7Z,10Z,13Z,16Z,19Z)); PC(20:3(8Z,11Z,14Z)-O(5,6)/24:0); PC(20:3(8Z,11Z,14Z)-O(5,6)/24:1(15Z)); PC(20:3(8Z,11Z,14Z)-O(5,6)/2:0); PC(20:3(8Z,11Z,14Z)-O(5,6)/DiMe(11,3)); PC(20:3(8Z,11Z,14Z)-O(5,6)/DiMe(11,5)); PC(20:3(8Z,11Z,14Z)-O(5,6)/DiMe(13,5)); PC(20:3(8Z,11Z,14Z)-O(5,6)/DiMe(9,3)); PC(20:3(8Z,11Z,14Z)-O(5,6)/DiMe(9,5)); PC(20:3(8Z,11Z,14Z)-O(5,6)/P-16:0); PC(20:3(8Z,11Z,14Z)-O(5,6)/P-18:0); PC(20:3(8Z,11Z,14Z)-O(5,6)/P-18:1(11Z)); PC(20:3(8Z,11Z,14Z)-O(5,6)/P-18:1(9Z)); PC(20:3(8Z,11Z,14Z)/18:1(12Z)-2OH(9,10)); PC(20:3(8Z,11Z,14Z)/18:1(12Z)-O(9S,10R)); PC(20:3(8Z,11Z,14Z)/18:1(9Z)-O(12,13)); PC(20:3(8Z,11Z,14Z)/18:2(10E,12Z)+=O(9)); PC(20:3(8Z,11Z,14Z)/18:2(9Z,11E)+=O(13)); PC(20:3(8Z,11Z,14Z)/18:3(10,12,15)-OH(9)); PC(20:3(8Z,11Z,14Z)/18:3(9,11,15)-OH(13)); PC(20:3(8Z,11Z,14Z)/20:3(5Z,11Z,14Z)-O(8,9)); PC(20:3(8Z,11Z,14Z)/20:3(5Z,8Z,11Z)-O(14R,15S)); PC(20:3(8Z,11Z,14Z)/20:3(5Z,8Z,14Z)-O(11S,12R)); PC(20:3(8Z,11Z,14Z)/20:3(6,8,11)-OH(5)); PC(20:3(8Z,11Z,14Z)/20:3(8Z,11Z,14Z)-2OH(5,6)); PC(20:3(8Z,11Z,14Z)/20:3(8Z,11Z,14Z)-O(5,6)); PC(20:3(8Z,11Z,14Z)/20:4(5E,8Z,12Z,14Z)-OH(11R)); PC(20:3(8Z,11Z,14Z)/20:4(5Z,7E,11Z,14Z)-OH(9)); PC(20:3(8Z,11Z,14Z)/20:4(5Z,8Z,10E,14Z)-OH(12S)); PC(20:3(8Z,11Z,14Z)/20:4(5Z,8Z,11Z,13E)+=O(15)); PC(20:3(8Z,11Z,14Z)/20:4(5Z,8Z,11Z,13E)-OH(15S)); PC(20:3(8Z,11Z,14Z)/20:4(5Z,8Z,11Z,14Z)-OH(16R)); PC(20:3(8Z,11Z,14Z)/20:4(5Z,8Z,11Z,14Z)-OH(17)); PC(20:3(8Z,11Z,14Z)/20:4(5Z,8Z,11Z,14Z)-OH(18R)); PC(20:3(8Z,11Z,14Z)/20:4(5Z,8Z,11Z,14Z)-OH(19S)); PC(20:3(8Z,11Z,14Z)/20:4(5Z,8Z,11Z,14Z)-OH(20)); PC(20:3(8Z,11Z,14Z)/20:4(6E,8Z,11Z,13E)-2OH(5S,15S)); PC(20:3(8Z,11Z,14Z)/20:4(6E,8Z,11Z,14Z)+=O(5)); PC(20:3(8Z,11Z,14Z)/20:4(6E,8Z,11Z,14Z)-OH(5S)); PC(20:3(8Z,11Z,14Z)/20:4(6Z,8E,10E,14Z)-2OH(5S,12R)); PC(20:3(8Z,11Z,14Z)/20:4(7E,9E,11Z,13E)-3OH(5S,6R,15S)); PC(20:3(8Z,11Z,14Z)/20:4(8Z,11Z,14Z,17Z)-2OH(5S,6R)); PC(20:3(8Z,11Z,14Z)/20:5(5Z,8Z,10E,14Z,17Z)-OH(12)); PC(20:3(8Z,11Z,14Z)/20:5(5Z,8Z,11Z,14Z,16E)-OH(18)); PC(20:3(8Z,11Z,14Z)/20:5(5Z,8Z,11Z,14Z,16E)-OH(18R)); PC(20:3(8Z,11Z,14Z)/20:5(6E,8Z,11Z,14Z,17Z)-OH(5)); PC(20:3(8Z,11Z,14Z)/20:5(7Z,9Z,11E,13E,17Z)-3OH(5,6,15)); PC(20:3(8Z,11Z,14Z)/22:5(4Z,7Z,10Z,13Z,19Z)-O(16,17)); PC(20:3(8Z,11Z,14Z)/22:6(4Z,7Z,10Z,12E,16Z,19Z)-OH(14)); PC(20:3(8Z,11Z,14Z)/22:6(4Z,7Z,10Z,13E,15E,19Z)-OH(17)); PC(20:3(8Z,11Z,14Z)/22:6(4Z,7Z,11E,13Z,15E,19Z)-2OH(10S,17)); PC(20:3(8Z,11Z,14Z)/22:6(4Z,8Z,10Z,13Z,16Z,19Z)-OH(7)); PC(20:3(8Z,11Z,14Z)/22:6(5Z,7Z,10Z,13Z,16Z,19Z)-OH(4)); PC(20:3(8Z,11Z,14Z)/22:6(5Z,8E,10Z,13Z,15E,19Z)-2OH(7S, 17S)); PC(20:3(8Z,11Z,14Z)/5-iso PGF2VI); PC(20:3(8Z,11Z,14Z)/6 keto-PGF1alpha); PC(20:3(8Z,11Z,14Z)/LTE4); PC(20:3(8Z,11Z,14Z)/PGD1); PC(20:3(8Z,11Z,14Z)/PGD2); PC(20:3(8Z,11Z,14Z)/PGE1); PC(20:3(8Z,11Z,14Z)/PGE2); PC(20:3(8Z,11Z,14Z)/PGF1alpha); PC(20:3(8Z,11Z,14Z)/PGF2alpha); PC(20:3(8Z,11Z,14Z)/PGJ2); PC(20:3(8Z,11Z,14Z)/TXB2); PC(20:4(5E,8Z,12Z,14Z)-OH(11R)/14:0); PC(20:4(5E,8Z,12Z,14Z)-OH(11R)/14:1(9Z)); PC(20:4(5E,8Z,12Z,14Z)-OH(11R)/15:0); PC(20:4(5E,8Z,12Z,14Z)-OH(11R)/16:0); PC(20:4(5E,8Z,12Z,14Z)-OH(11R)/16:1(9Z)); PC(20:4(5E,8Z,12Z,14Z)-OH(11R)/17:0); PC(20:4(5E,8Z,12Z,14Z)-OH(11R)/18:0); PC(20:4(5E,8Z,12Z,14Z)-OH(11R)/18:1(11Z)); PC(20:4(5E,8Z,12Z,14Z)-OH(11R)/18:1(9Z)); PC(20:4(5E,8Z,12Z,14Z)-OH(11R)/18:2(9Z,12Z)); PC(20:4(5E,8Z,12Z,14Z)-OH(11R)/18:3(6Z,9Z,12Z)); PC(20:4(5E,8Z,12Z,14Z)-OH(11R)/18:3(9Z,12Z,15Z)); PC(20:4(5E,8Z,12Z,14Z)-OH(11R)/18:4(6Z,9Z,12Z,15Z)); PC(20:4(5E,8Z,12Z,14Z)-OH(11R)/20:0); PC(20:4(5E,8Z,12Z,14Z)-OH(11R)/20:1(11Z)); PC(20:4(5E,8Z,12Z,14Z)-OH(11R)/20:2(11Z,14Z)); PC(20:4(5E,8Z,12Z,14Z)-OH(11R)/20:3(5Z,8Z,11Z)); PC(20:4(5E,8Z,12Z,14Z)-OH(11R)/20:3(8Z,11Z,14Z)); PC(20:4(5E,8Z,12Z,14Z)-OH(11R)/20:4(5Z,8Z,11Z,14Z)); PC(20:4(5E,8Z,12Z,14Z)-OH(11R)/20:4(8Z,11Z,14Z,17Z)); PC(20:4(5E,8Z,12Z,14Z)-OH(11R)/20:5(5Z,8Z,11Z,14Z,17Z)); PC(20:4(5E,8Z,12Z,14Z)-OH(11R)/22:0); PC(20:4(5E,8Z,12Z,14Z)-OH(11R)/22:1(13Z)); PC(20:4(5E,8Z,12Z,14Z)-OH(11R)/22:2(13Z,16Z)); PC(20:4(5E,8Z,12Z,14Z)-OH(11R)/22:3(10Z,13Z,16Z)); PC(20:4(5E,8Z,12Z,14Z)-OH(11R)/22:4(7Z,10Z,13Z,16Z)); PC(20:4(5E,8Z,12Z,14Z)-OH(11R)/22:5(4Z,7Z,10Z,13Z,16Z)); PC(20:4(5E,8Z,12Z,14Z)-OH(11R)/22:5(7Z,10Z,13Z,16Z,19Z)); PC(20:4(5E,8Z,12Z,14Z)-OH(11R)/22:6(4Z,7Z,10Z,13Z,16Z,19Z)); PC(20:4(5E,8Z,12Z,14Z)-OH(11R)/24:0); PC(20:4(5E,8Z,12Z,14Z)-OH(11R)/24:1(15Z)); PC(20:4(5E,8Z,12Z,14Z)-OH(11R)/2:0); PC(20:4(5E,8Z,12Z,14Z)-OH(11R)/DiMe(11,3)); PC(20:4(5E,8Z,12Z,14Z)-OH(11R)/DiMe(11,5)); PC(20:4(5E,8Z,12Z,14Z)-OH(11R)/DiMe(13,5)); PC(20:4(5E,8Z,12Z,14Z)-OH(11R)/DiMe(9,3)); PC(20:4(5E,8Z,12Z,14Z)-OH(11R)/DiMe(9,5)); PC(20:4(5E,8Z,12Z,14Z)-OH(11R)/P-16:0); PC(20:4(5E,8Z,12Z,14Z)-OH(11R)/P-18:0); PC(20:4(5E,8Z,12Z,14Z)-OH(11R)/P-18:1(11Z)); PC(20:4(5E,8Z,12Z,14Z)-OH(11R)/P-18:1(9Z)); PC(20:4(5Z,7E,11Z,14Z)-OH(9)/14:0); PC(20:4(5Z,7E,11Z,14Z)-OH(9)/14:1(9Z)); PC(20:4(5Z,7E,11Z,14Z)-OH(9)/15:0); PC(20:4(5Z,7E,11Z,14Z)-OH(9)/16:0); PC(20:4(5Z,7E,11Z,14Z)-OH(9)/16:1(9Z)); PC(20:4(5Z,7E,11Z,14Z)-OH(9)/17:0); PC(20:4(5Z,7E,11Z,14Z)-OH(9)/18:0); PC(20:4(5Z,7E,11Z,14Z)-OH(9)/18:1(11Z)); PC(20:4(5Z,7E,11Z,14Z)-OH(9)/18:1(9Z)); PC(20:4(5Z,7E,11Z,14Z)-OH(9)/18:2(9Z,12Z)); PC(20:4(5Z,7E,11Z,14Z)-OH(9)/18:3(6Z,9Z,12Z)); PC(20:4(5Z,7E,11Z,14Z)-OH(9)/18:3(9Z,12Z,15Z)); PC(20:4(5Z,7E,11Z,14Z)-OH(9)/18:4(6Z,9Z,12Z,15Z)); PC(20:4(5Z,7E,11Z,14Z)-OH(9)/20:0); PC(20:4(5Z,7E,11Z,14Z)-OH(9)/20:1(11Z)); PC(20:4(5Z,7E,11Z,14Z)-OH(9)/20:2(11Z,14Z)); PC(20:4(5Z,7E,11Z,14Z)-OH(9)/20:3(5Z,8Z,11Z)); PC(20:4(5Z,7E,11Z,14Z)-OH(9)/20:3(8Z,11Z,14Z)); PC(20:4(5Z,7E,11Z,14Z)-OH(9)/20:4(5Z,8Z,11Z,14Z)); PC(20:4(5Z,7E,11Z,14Z)-OH(9)/20:4(8Z,11Z,14Z,17Z)); PC(20:4(5Z,7E,11Z,14Z)-OH(9)/20:5(5Z,8Z,11Z,14Z,17Z)); PC(20:4(5Z,7E,11Z,14Z)-OH(9)/22:0); PC(20:4(5Z,7E,11Z,14Z)-OH(9)/22:1(13Z)); PC(20:4(5Z,7E,11Z,14Z)-OH(9)/22:2(13Z,16Z)); PC(20:4(5Z,7E,11Z,14Z)-OH(9)/22:3(10Z,13Z,16Z)); PC(20:4(5Z,7E,11Z,14Z)-OH(9)/22:4(7Z,10Z,13Z,16Z)); PC(20:4(5Z,7E,11Z,14Z)-OH(9)/22:5(4Z,7Z,10Z,13Z,16Z)); PC(20:4(5Z,7E,11Z,14Z)-OH(9)/22:5(7Z,10Z,13Z,16Z,19Z)); PC(20:4(5Z,7E,11Z,14Z)-OH(9)/22:6(4Z,7Z,10Z,13Z,16Z,19Z)); PC(20:4(5Z,7E,11Z,14Z)-OH(9)/24:0); PC(20:4(5Z,7E,11Z,14Z)-OH(9)/24:1(15Z)); PC(20:4(5Z,7E,11Z,14Z)-OH(9)/2:0); PC(20:4(5Z,7E,11Z,14Z)-OH(9)/DiMe(11,3)); PC(20:4(5Z,7E,11Z,14Z)-OH(9)/DiMe(11,5)); PC(20:4(5Z,7E,11Z,14Z)-OH(9)/DiMe(13,5)); PC(20:4(5Z,7E,11Z,14Z)-OH(9)/DiMe(9,3)); PC(20:4(5Z,7E,11Z,14Z)-OH(9)/DiMe(9,5)); PC(20:4(5Z,7E,11Z,14Z)-OH(9)/P-16:0); PC(20:4(5Z,7E,11Z,14Z)-OH(9)/P-18:0); PC(20:4(5Z,7E,11Z,14Z)-OH(9)/P-18:1(11Z)); PC(20:4(5Z,7E,11Z,14Z)-OH(9)/P-18:1(9Z)); PC(20:4(5Z,8Z,10E,14Z)-OH(12S)/14:0); PC(20:4(5Z,8Z,10E,14Z)-OH(12S)/14:1(9Z)); PC(20:4(5Z,8Z,10E,14Z)-OH(12S)/15:0); PC(20:4(5Z,8Z,10E,14Z)-OH(12S)/16:0); PC(20:4(5Z,8Z,10E,14Z)-OH(12S)/16:1(9Z)); PC(20:4(5Z,8Z,10E,14Z)-OH(12S)/17:0); PC(20:4(5Z,8Z,10E,14Z)-OH(12S)/18:0); PC(20:4(5Z,8Z,10E,14Z)-OH(12S)/18:1(11Z)); PC(20:4(5Z,8Z,10E,14Z)-OH(12S)/18:1(9Z)); PC(20:4(5Z,8Z,10E,14Z)-OH(12S)/18:2(9Z,12Z)); PC(20:4(5Z,8Z,10E,14Z)-OH(12S)/18:3(6Z,9Z,12Z)); PC(20:4(5Z,8Z,10E,14Z)-OH(12S)/18:3(9Z,12Z,15Z)); PC(20:4(5Z,8Z,10E,14Z)-OH(12S)/18:4(6Z,9Z,12Z,15Z)); PC(20:4(5Z,8Z,10E,14Z)-OH(12S)/20:0); PC(20:4(5Z,8Z,10E,14Z)-OH(12S)/20:1(11Z)); PC(20:4(5Z,8Z,10E,14Z)-OH(12S)/20:2(11Z,14Z)); PC(20:4(5Z,8Z,10E,14Z)-OH(12S)/20:3(5Z,8Z,11Z)); PC(20:4(5Z,8Z,10E,14Z)-OH(12S)/20:3(8Z,11Z,14Z)); PC(20:4(5Z,8Z,10E,14Z)-OH(12S)/20:4(5Z,8Z,11Z,14Z))